Sulfur metabolism in Bacillus cereus HuA4 10
Subsystem of AGORA2 Bacillus cereus HuA4 10, a genome-scale metabolic model of Bacillus cereus HuA4 10, version 2.01. It holds 12 reactions and 28 genes.

1. S-Alkyl-L-cysteine S-oxide alkyl-sulfenate-lyase (ACOASL)
   S-Alkyl-L-cysteine S-oxide <=> 2-aminoacrylic acid + Alkyl sulfenate  (cytosol)
   Genes: IGC_RS03050 or WP_002145649.1 or WP_002145730.1 or IGC_RS06425 or WP_002067947.1

2. Adenosine phosphosulfate reductase (Menaquinol) (APSRmq), EC 1.8.4.8
   Menaquinol 8 + Phosphoadenosine phosphosulfate => 2 H+ + Menaquinone 8 + adenosine 3,5-bismonophosphate(4-) + Sulfite  (cytosol)
   Genes: 1053206.3.4142_12.peg

3. Sulfite reductase (ferredoxin) (FXXRDO), EC 1.8.7.1
   3 Oxidized ferredoxin + 3 H2O + Hydrogen sulfide <=> 3 Reduced ferredoxin + 2 H+ + Sulfite  (cytosol)
   Genes: IGC_RS20125

4. sulfite reductase (NADPH2) (SULRi), EC 1.8.1.2
   5 H+ + 3 NADPH + Sulfite => 3 H2O + Hydrogen sulfide + 3 NADP+  (cytosol)
   Genes: 1053206.3.763_15.peg

5. Thiosulfate thiol sulfurtransferase (TSULST)
   2 Reduced glutathione + thiosulfate(2-) <=> Oxidized glutathione + Hydrogen sulfide + Sulfite  (cytosol)
   Genes: IGC_RS05755 or WP_033717683.1 or WP_002145051.1 or IGC_RS05585 or IGC_RS13405 or WP_002145631.1

6. thiol-containing-reductant:hydroperoxide oxidoreductase (H2O2OR)
   2 Aryl thiol + Hydroperoxide <=> H2O + alcohol + Oxidized thiol-containing reductant (R-S-S-R)  (cytosol)
   Genes: WP_002151745.1 or WP_000924420.1

7. 2-mercaptoethanesulfonate,acetoacetate:NADP+ oxidoreductase (MESAAOR)
   Acetoacetate + Coenzyme M + NADP+ <=> CO2 + NADPH + 2-(2-Oxopropylthio)ethanesulfonate  (cytosol)
   Genes: WP_002089563.1

8. S-Methyl-3-phospho-1-thio-D-glycerate phosphohydrolase (MPTGPH)
   H2O + S-Methyl-3-phospho-1-thio-D-glycerate <=> H+ + S-Methyl-1-thio-D-glycerate + phosphate  (cytosol)
   Genes: WP_002147033.1 or IGC_RS16430 or WP_002148282.1 or IGC_RS12455

9. Sulfoacetaldehyde acetyltransferase (SACALDACT), EC 2.3.3.15
   phosphate + Sulfoacetaldehyde => Acetyl phosphate + H+ + Sulfite  (cytosol)
   Genes: IGC_RS15890

10. FMN-dependent monooxygenase taurine (TFMO2)
   Reduced FMN + O2 + Taurine => Aminoacetaldehyde + FMN + H2O + H+ + Sulfite  (cytosol)
   Genes: WP_002150156.1

11. AMP,sulfite:thioredoxin-disulfide oxidoreductase(adenosine-5-phosphosulfate-forming) (PAAMOR), EC 1.8.4.10
   H2O + Phosphoadenosine phosphosulfate + Reduced thioredoxin => AMP + 2 H+ + phosphate + Sulfite + Oxidized thioredoxin  (cytosol)
   Genes: IGC_RS20140 and IGC_RS20140

12. Thioredoxin reductase (EC 1.8.1.9) (TRDRr)
   H+ + NADPH + Oxidized thioredoxin <=> NADP+ + Reduced thioredoxin  (cytosol)
   Genes: IGC_RS26425 or IGC_RS19780 or IGC_RS02945 or IGC_RS01990